Propanoate metabolism in an organism or community that the file does not name
Subsystem of SRR9220534.asm1 (Gibbons-Lab/2021_microbiome_course_data), a genome-scale metabolic model of an organism or community that the file does not name. It holds 5 reactions and 4 genes.
The model file names no subsystems; reactions are grouped by the subsystem or pathway that their identifiers have in BiGG, VMH, KEGG or MetaCyc, so a group may be only a fragment of its pathway.

1. Acetyl-CoA synthase (propionate), EC 6.2.1.17
   ATP + CoA + Propionate (n-C3:0) → AMP + Propanoyl-CoA + Diphosphate  (cytosol)
   Genes: k141_100_136 or k141_75_160 or k141_97_51

2. PACPT_1
   CoA + Propionyladenylate ⇌ AMP + Propanoyl-CoA  (cytosol)
   Genes: k141_100_136

3. Propionyl-CoA carboxylase, EC 6.4.1.3
   ATP + Bicarbonate + Propanoyl-CoA → ADP + H+ + (S)-Methylmalonyl-CoA + Phosphate  (cytosol)
   Genes: k141_64_66

4. APAT_1
   ATP + Propionate (n-C3:0) ⇌ Propionyladenylate + Diphosphate  (cytosol)
   Genes: k141_100_136

5. (S)-Methylmalonate semialdehyde:NAD+ oxidoreductase (CoA-propanoylating), EC 1.2.1.27
   CoA + (S)-Methylmalonate semialdehyde + NAD+ → CO2 + NADH + Propanoyl-CoA  (cytosol)

Genes: k141_100_136, k141_75_160, k141_97_51, k141_64_66